Lreu_LR2 (Lactobacillus_reuteri_MM41A_GEM): Nucleotide Metabolism
Organism: Limosilactobacillus reuteri
3 reactions and 5 genes.
The model file names no subsystems; reactions are grouped by the subsystem or pathway that their identifiers have in BiGG, VMH, KEGG or MetaCyc, so a group may be only a fragment of its pathway.

1. Adenylate kinase (Inorganic triphosphate), EC 2.7.4.3
   AMP + Inorganic triphosphate <=> ADP + Diphosphate  (cytosol)
   Genes: DKZ28_01150
   MetaNetX MNXR95451

2. CTP synthase  NH3, EC 6.3.4.2
   ATP + Ammonium + UTP => ADP + CTP + 2 H+ + Phosphate  (cytosol)
   Genes: DKZ28_11160 or DKZ28_08885
   Rhea 16597, 16598; KEGG R00571; MetaNetX MNXR96944

3. Dihydoorotic acid dehydrogenase NAD
   (S)-Dihydroorotate + NAD+ => H+ + NADH + Orotate  (cytosol)
   Genes: LLMG_RS05610_missing and DKZ28_06205 Closed in the default model.

Genes: DKZ28_01150, DKZ28_11160, DKZ28_08885, LLMG_RS05610_missing, DKZ28_06205